Glutathione metabolism in Helicobacter pylori HP250BFiV
Subsystem of AGORA2 Helicobacter pylori HP250BFiV, a genome-scale metabolic model of Helicobacter pylori HP250BFiV, version 2.01. It holds 8 reactions and 6 genes.
Reactions are grouped by the subsystem they have in other AGORA2 strains.

1. (5-Glutamyl)-peptide:amino-acid 5-glutamyltransferase, EC 2.3.2.2
   L-3-Cyanoalanine + L-glutamate + H+ <=> gamma-Glutamyl-beta-cyanoalanine + H2O  (cytoplasm)
   Genes: HMPREF1446_RS05230

2. (5-Glutamyl)-peptide:amino-acid 5-glutamyltransferase, EC 2.3.2.2
   L-3-Cyanoalanine + L-glutamate + 2 H+ => gamma-Glutamyl-3-aminopropiononitrile + CO2 + H2O  (cytoplasm)
   Genes: HMPREF1446_RS05230

3. Alanyl Aminopeptidase (Cys-Gly), EC 3.4.11.1, 3.4.11.2, 3.4.11.23, 3.4.13.-, 3.4.13.18
   L-cysteinylglycine + H2O => L-cysteine + Glycine  (cytoplasm)
   Genes: WP_001018132.1 or HMPREF1446_RS09830 or HMPREF1446_RS08075

4. Gamma-Glutamylcysteine Synthetase, EC 6.3.2.2
   ATP + L-cysteine + L-glutamate => ADP + gamma-L-Glutamyl-L-cysteine + H+ + phosphate  (cytoplasm)

5. Glutathione Synthetase, EC 6.3.2.3
   ATP + gamma-L-Glutamyl-L-cysteine + Glycine => ADP + Reduced glutathione + H+ + phosphate  (cytoplasm)

6. Glutathione:poly(4-glutamyl-cysteinyl)glycine 4-glutamylcysteinyltransferase
   (gamma-Glutamylcysteine)n-glycine + Reduced glutathione <=> [Glu(-Cys)]n+1-Gly + Glycine  (cytoplasm)
   Genes: WP_001949478.1

7. Gamma-glutamyltransferase, EC 2.3.2.2
   L-cysteinylglycine + L-glutamate => Reduced glutathione + H2O  (cytoplasm)
   Genes: HMPREF1446_RS05230

8. trypanothione:hydroperoxide oxidoreductase
   N1,N8-Bis(glutathionyl)spermidine + Hydroperoxide <=> H2O + ROH + Trypanothione disulfide  (cytoplasm)
   Genes: WP_000412964.1

Genes: HMPREF1446_RS05230, WP_001018132.1, HMPREF1446_RS09830, HMPREF1446_RS08075, WP_001949478.1, WP_000412964.1